M_barkeri_model_iMG746 (PhysiCelldFBA/dfba_sbml_models): Amino Acid Metabolism
Organism: an organism or community that the file does not name
13 reactions and 17 genes.

- N2-Acetyl-L-ornithine + 2-Oxoglutarate <-> N-Acetyl-L-glutamate-5-semialdehyde + L-Glutamate in the cytoplasm. acetylornithine transaminase (EC 2.6.1.11), encoded by Mbar_A0871 or Mbar_A2386 or Mbar_A3279.
- N-Acetyl-L-glutamate-5-semialdehyde + Nicotinamide-adenine-dinucleotide-phosphate + Phosphate <-> N-Acetyl-L-glutamyl-5-phosphate + H + Nicotinamide-adenine-dinucleotide-phosphate--reduced in the cytoplasm. N acetyl g glutamyl phosphate reductase (EC 1.2.1.38), encoded by Mbar_A2001.
- Acetyl-CoA + L-Glutamate -> N-Acetyl-L-glutamate + Coenzyme-A + H in the cytoplasm. N acetylglutamate synthase (EC 2.3.1.1), encoded by Mbar_A0723 or Mbar_A0587 or Mbar_A2003.
- N-Acetyl-L-glutamate + ATP -> N-Acetyl-L-glutamyl-5-phosphate + ADP in the cytoplasm. acetylglutamate kinase (EC 2.7.2.8), encoded by Mbar_A1181.
- N2-Acetyl-L-ornithine + L-Glutamate <-> N-Acetyl-L-glutamate + Ornithine in the cytoplasm. ornithine transacetylase (EC 2.3.1.35), encoded by Mbar_A2003.
- ATP + L-Glutamate -> ADP + L-Glutamate-5-phosphate in the cytoplasm. glutamate 5 kinase (EC 2.7.2.11), encoded by Mbar_A0481.
- 5-Oxoproline + ATP + 2 H2O <-> ADP + L-Glutamate + H + Phosphate in the cytoplasm. 5 Oxoproline amidohydrolase ATP hydrolysing (EC 3.5.2.9), encoded by Mbar_A3345.
- chorismate -> Prephenate in the cytoplasm. chorismate mutase (EC 5.4.99.5), encoded by Mbar_A3126.
- Nicotinamide-adenine-dinucleotide + Prephenate -> 3-4-Hydroxyphenyl-pyruvate + CO2 + Nicotinamide-adenine-dinucleotide--reduced in the cytoplasm. prephenate dehydrogenase (EC 1.3.1.12), encoded by Mbar_A0924.
- L-Homoserine + Nicotinamide-adenine-dinucleotide <-> L-Aspartate-4-semialdehyde + H + Nicotinamide-adenine-dinucleotide--reduced in the cytoplasm. L-Homoserine:NAD+ oxidoreductase, encoded by Mbar_A1898.
- S-Adenosyl-L-methionine + 2-3-Carboxy-3-aminopropyl-L-histidine -> S-Adenosyl-L-homocysteine + 2-3-Carboxy-3-methylammonio-propyl-L-histidine + H in the cytoplasm. diphthine synthase (EC 2.1.1.98), encoded by Mbar_A2900.
- H2O + Cys-Gly -> L-Cysteine + Glycine in the cytoplasm. L-cysteinylglycine dipeptidase (EC 3.4.11.1, 3.4.11.2, 3.4.11.23), encoded by Mbar_A2053.
- O-Acetyl-L-serine + Reduced-thioredoxin + Thiosulfate -> Acetate + L-Cysteine + H + Sulfite + Oxidized-thioredoxin in the cytoplasm. O3-Acetyl-L-serine acetate-lyase (adding hydrogen sulfide), encoded by Mbar_A2422 or Mbar_A2427.